A KEGG organism pathway
Organism: Halomonas sp. KO116 (Prokaryotes > Bacteria > other Gammaproteobacteria > Halomonas)
Genes are placed on KEGG's reference pathway by orthology. The organism may not use every step.

Reaction sequence 1:
1. 5-Phospho-alpha-D-ribose 1-diphosphate + L-Glutamine => 5-Phosphoribosylamine. 5-Phosphoribosylamine + Diphosphate + L-Glutamate <=> L-Glutamine + 5-Phospho-alpha-D-ribose 1-diphosphate + H2O (R01072, EC 2.4.2.14). Catalysed by amidophosphoribosyltransferase: KO116_01991.
2. 5-Phosphoribosylamine => 5'-Phosphoribosylglycinamide. ATP + 5-Phosphoribosylamine + Glycine <=> ADP + Orthophosphate + 5'-Phosphoribosylglycinamide (R04144, EC 6.3.4.13). Catalysed by phosphoribosylamine---glycine ligase: KO116_01663.
3. 5'-Phosphoribosylglycinamide => 5'-Phosphoribosyl-N-formylglycinamide. 10-Formyltetrahydrofolate + 5'-Phosphoribosylglycinamide <=> Tetrahydrofolate + 5'-Phosphoribosyl-N-formylglycinamide (R04325, EC 2.1.2.2). Catalysed by phosphoribosylglycinamide formyltransferase 1: KO116_02004.
4. 5'-Phosphoribosyl-N-formylglycinamide => 2-(Formamido)-N1-(5'-phosphoribosyl)acetamidine. ATP + 5'-Phosphoribosyl-N-formylglycinamide + L-Glutamine + H2O <=> ADP + Orthophosphate + 2-(Formamido)-N1-(5'-phosphoribosyl)acetamidine + L-Glutamate (R04463, EC 6.3.5.3). Catalysed by phosphoribosylformylglycinamidine synthase: KO116_01063.
5. 2-(Formamido)-N1-(5'-phosphoribosyl)acetamidine => Aminoimidazole ribotide. ATP + 2-(Formamido)-N1-(5'-phosphoribosyl)acetamidine <=> ADP + Orthophosphate + Aminoimidazole ribotide (R04208, EC 6.3.3.1). Catalysed by phosphoribosylformylglycinamidine cyclo-ligase: KO116_02005.
6. Aminoimidazole ribotide => 5-Carboxyamino-1-(5-phospho-D-ribosyl)imidazole. ATP + Aminoimidazole ribotide + HCO3- <=> ADP + Orthophosphate + 5-Carboxyamino-1-(5-phospho-D-ribosyl)imidazole (R07404, EC 6.3.4.18). Catalysed by 5-(carboxyamino)imidazole ribonucleotide synthase: KO116_01605.
7. 5-Carboxyamino-1-(5-phospho-D-ribosyl)imidazole <=> 1-(5-Phospho-D-ribosyl)-5-amino-4-imidazolecarboxylate (R07405, EC 5.4.99.18). Catalysed by 5-(carboxyamino)imidazole ribonucleotide mutase: KO116_01604.
8. 1-(5-Phospho-D-ribosyl)-5-amino-4-imidazolecarboxylate <=> 1-(5'-Phosphoribosyl)-5-amino-4-(N-succinocarboxamide)-imidazole. ATP + 1-(5-Phospho-D-ribosyl)-5-amino-4-imidazolecarboxylate + L-Aspartate <=> ADP + Orthophosphate + 1-(5'-Phosphoribosyl)-5-amino-4-(N-succinocarboxamide)-imidazole (R04591, EC 6.3.2.6). Catalysed by phosphoribosylaminoimidazole-succinocarboxamide synthase: KO116_01075.
9. 1-(5'-Phosphoribosyl)-5-amino-4-(N-succinocarboxamide)-imidazole <=> 1-(5'-Phosphoribosyl)-5-amino-4-imidazolecarboxamide. 1-(5'-Phosphoribosyl)-5-amino-4-(N-succinocarboxamide)-imidazole <=> Fumarate + 1-(5'-Phosphoribosyl)-5-amino-4-imidazolecarboxamide (R04559, EC 4.3.2.2). Catalysed by adenylosuccinate lyase: KO116_03110.
10. 1-(5'-Phosphoribosyl)-5-amino-4-imidazolecarboxamide => 1-(5'-Phosphoribosyl)-5-formamido-4-imidazolecarboxamide. 10-Formyltetrahydrofolate + 1-(5'-Phosphoribosyl)-5-amino-4-imidazolecarboxamide <=> Tetrahydrofolate + 1-(5'-Phosphoribosyl)-5-formamido-4-imidazolecarboxamide (R04560, EC 2.1.2.3). Catalysed by phosphoribosylaminoimidazolecarboxamide formyltransferase / IMP cyclohydrolase: KO116_02418.
11. 1-(5'-Phosphoribosyl)-5-formamido-4-imidazolecarboxamide <=> IMP. IMP + H2O <=> 1-(5'-Phosphoribosyl)-5-formamido-4-imidazolecarboxamide (R01127, EC 3.5.4.10). Catalysed by phosphoribosylaminoimidazolecarboxamide formyltransferase / IMP cyclohydrolase: KO116_02418.

Reaction sequence 2 (genes listed for only part of it):
1. AMP => IMP. Reaction R00181. No gene is listed for this step.
2. IMP => Inosine. IMP + H2O <=> Inosine + Orthophosphate (R01126, EC 3.1.3.5). Catalysed by 5'/3'-nucleotidase: KO116_01247.
3. From the substrate of step 1: AMP => Adenosine. AMP + H2O <=> Adenosine + Orthophosphate (R00183, EC 3.1.3.5). Catalysed by 5'/3'-nucleotidase: KO116_01247.
4. Adenosine => Inosine. Adenosine + H2O <=> Inosine + Ammonia (R01560, EC 3.5.4.4). Catalysed by purine-nucleoside/S-methyl-5'-thioadenosine phosphorylase / adenosine deaminase: KO116_00924.
5. Inosine <=> Hypoxanthine. Inosine + Orthophosphate <=> Hypoxanthine + alpha-D-Ribose 1-phosphate (R01863, EC 2.4.2.1). Catalysed by purine-nucleoside phosphorylase: KO116_03310; purine-nucleoside/S-methyl-5'-thioadenosine phosphorylase / adenosine deaminase: KO116_00924.
6. Hypoxanthine => Xanthine. Hypoxanthine + NAD+ + H2O <=> Xanthine + NADH + H+ (R01768, EC 1.17.1.4). Catalysed by xanthine dehydrogenase YagR molybdenum-binding subunit: KO116_00302; xanthine dehydrogenase YagS FAD-binding subunit: KO116_00301; xanthine dehydrogenase small subunit: KO116_02065; xanthine dehydrogenase large subunit: KO116_02064.
7. Xanthine => Urate. Xanthine + NAD+ + H2O <=> Urate + NADH + H+ (R02103, EC 1.17.1.4). Catalysed by xanthine dehydrogenase YagR molybdenum-binding subunit: KO116_00302; xanthine dehydrogenase YagS FAD-binding subunit: KO116_00301; xanthine dehydrogenase small subunit: KO116_02065; xanthine dehydrogenase large subunit: KO116_02064.

Reaction sequence 3:
1. IMP => Xanthosine 5'-phosphate. IMP + NAD+ + H2O <=> Xanthosine 5'-phosphate + NADH + H+ (R01130, EC 1.1.1.205). Catalysed by IMP dehydrogenase: KO116_03527.
2. Xanthosine 5'-phosphate => GMP. ATP + Xanthosine 5'-phosphate + Ammonia <=> AMP + Diphosphate + GMP (R01230, EC 6.3.5.2). Catalysed by GMP synthase (glutamine-hydrolysing): KO116_03320, KO116_03526. Alternatively: ATP + Xanthosine 5'-phosphate + L-Glutamine + H2O <=> AMP + Diphosphate + GMP + L-Glutamate (R01231, EC 6.3.5.2). Catalysed by GMP synthase (glutamine-hydrolysing): KO116_03320, KO116_03526.
3. GMP <=> GDP. ATP + GMP <=> ADP + GDP (R00332, EC 2.7.4.8). Catalysed by guanylate kinase: KO116_00099.
4. GDP <=> GTP. ATP + GDP <=> ADP + GTP (R00330, EC 2.7.4.6). Catalysed by nucleoside-diphosphate kinase: KO116_03684.

Reaction sequence 4:
1. IMP => N6-(1,2-Dicarboxyethyl)-AMP. GTP + IMP + L-Aspartate <=> GDP + Orthophosphate + N6-(1,2-Dicarboxyethyl)-AMP (R01135, EC 6.3.4.4). Catalysed by adenylosuccinate synthase: KO116_02727.
2. N6-(1,2-Dicarboxyethyl)-AMP => AMP. N6-(1,2-Dicarboxyethyl)-AMP <=> Fumarate + AMP (R01083, EC 4.3.2.2). Catalysed by adenylosuccinate lyase: KO116_03110.
3. AMP <=> ADP. ATP + AMP <=> 2 ADP (R00127, EC 2.7.4.3). Catalysed by adenylate kinase: KO116_01083, KO116_03523.
4. ADP <=> ATP. ATP + NDP <=> ADP + Nucleoside triphosphate (R00331, EC 2.7.4.6). Catalysed by nucleoside-diphosphate kinase: KO116_03684.

Reaction sequence 5:
1. ADP => dADP. dADP + Thioredoxin disulfide + H2O <=> Thioredoxin + ADP (R02017, EC 1.17.4.1). Catalysed by ribonucleoside-diphosphate reductase alpha chain: KO116_02609, KO116_04227; ribonucleoside-diphosphate reductase beta chain: KO116_02608.
2. dADP <=> dATP. ATP + dADP <=> ADP + dATP (R01137, EC 2.7.4.6). Catalysed by nucleoside-diphosphate kinase: KO116_03684.
3. New starting compound: GDP => dGDP. dGDP + Thioredoxin disulfide + H2O <=> GDP + Thioredoxin (R02019, EC 1.17.4.1). Catalysed by ribonucleoside-diphosphate reductase alpha chain: KO116_02609, KO116_04227; ribonucleoside-diphosphate reductase beta chain: KO116_02608.
4. dGDP <=> dGTP. ATP + dGDP <=> ADP + dGTP (R01857, EC 2.7.4.6). Catalysed by nucleoside-diphosphate kinase: KO116_03684.
5. New starting compound: CDP => dCDP. dCDP + Thioredoxin disulfide + H2O <=> Thioredoxin + CDP (R02024, EC 1.17.4.1). Catalysed by ribonucleoside-diphosphate reductase alpha chain: KO116_02609, KO116_04227; ribonucleoside-diphosphate reductase beta chain: KO116_02608.
6. dCDP => dCTP. ATP + dCDP <=> ADP + dCTP (R02326, EC 2.7.4.6). Catalysed by nucleoside-diphosphate kinase: KO116_03684.
7. New starting compound: UDP => dUDP. dUDP + Thioredoxin disulfide + H2O <=> Thioredoxin + UDP (R02018, EC 1.17.4.1). Catalysed by ribonucleoside-diphosphate reductase alpha chain: KO116_02609, KO116_04227; ribonucleoside-diphosphate reductase beta chain: KO116_02608.
8. dUDP => dUTP. ATP + dUDP <=> ADP + dUTP (R02331, EC 2.7.4.6). Catalysed by nucleoside-diphosphate kinase: KO116_03684.

Reaction sequence 6:
1. GMP => Guanosine. GMP + H2O <=> Guanosine + Orthophosphate (R01227, EC 3.1.3.5). Catalysed by 5'/3'-nucleotidase: KO116_01247.
2. Guanosine <=> Guanine. Guanosine + Orthophosphate <=> Guanine + alpha-D-Ribose 1-phosphate (R02147, EC 2.4.2.1). Catalysed by purine-nucleoside phosphorylase: KO116_03310; purine-nucleoside/S-methyl-5'-thioadenosine phosphorylase / adenosine deaminase: KO116_00924.
3. Guanine => Xanthine. Guanine + H2O <=> Xanthine + Ammonia (R01676, EC 3.5.4.3). Catalysed by guanine deaminase: KO116_02062.
4. Xanthine => Urate. Reaction R02103 (KO116_00302, KO116_00301, KO116_02065, KO116_02064), as in step 7 of reaction sequence 2.

Reaction sequence 7 (genes listed for only part of it):
1. Xanthine => Urate. Reaction R02103 (KO116_00302, KO116_00301, KO116_02065, KO116_02064), as in step 7 of reaction sequence 2.
2. Urate => 5-Hydroxyisourate. Reaction R02106 or R09514. No gene is listed for this step.
3. 5-Hydroxyisourate => 5-Hydroxy-2-oxo-4-ureido-2,5-dihydro-1H-imidazole-5-carboxylate. 5-Hydroxyisourate + H2O <=> 5-Hydroxy-2-oxo-4-ureido-2,5-dihydro-1H-imidazole-5-carboxylate (R06601, EC 3.5.2.17). Catalysed by 5-hydroxyisourate hydrolase: KO116_01134.
4. 5-Hydroxy-2-oxo-4-ureido-2,5-dihydro-1H-imidazole-5-carboxylate => (S)-Allantoin. 5-Hydroxy-2-oxo-4-ureido-2,5-dihydro-1H-imidazole-5-carboxylate <=> (S)-Allantoin + CO2 (R06604, EC 4.1.1.97). Catalysed by 2-oxo-4-hydroxy-4-carboxy-5-ureidoimidazoline decarboxylase: KO116_01133.
5. (S)-Allantoin <=> Allantoate. (S)-Allantoin + H2O <=> Allantoate (R02425, EC 3.5.2.5). Catalysed by allantoinase: KO116_01145.
6. Allantoate <=> Urea. Reaction R02422. No gene is listed for this step.

Further reactions:
  D-Ribose 5-phosphate => 5-Phospho-alpha-D-ribose 1-diphosphate. ATP + D-Ribose 5-phosphate <=> AMP + 5-Phospho-alpha-D-ribose 1-diphosphate (R01049, EC 2.7.6.1). Catalysed by ribose-phosphate pyrophosphokinase: KO116_01456.
  1-(5'-Phosphoribosyl)-5-amino-4-imidazolecarboxamide <=> 5-Amino-4-imidazolecarboxyamide. 1-(5'-Phosphoribosyl)-5-amino-4-imidazolecarboxamide + Diphosphate <=> 5-Amino-4-imidazolecarboxyamide + 5-Phospho-alpha-D-ribose 1-diphosphate (R04378, EC 2.4.2.7). Catalysed by adenine phosphoribosyltransferase: KO116_02017.
  AMP => Adenine. AMP + H2O <=> Adenine + D-Ribose 5-phosphate (R00182, EC 3.2.2.4). Catalysed by pyrimidine/purine-5'-nucleotide nucleosidase: KO116_02304.
  Adenine => Hypoxanthine. Adenine + H2O <=> Hypoxanthine + Ammonia (R01244, EC 3.5.4.2). Catalysed by adenine deaminase: KO116_02060.
  Hypoxanthine => IMP. IMP + Diphosphate <=> Hypoxanthine + 5-Phospho-alpha-D-ribose 1-diphosphate (R01132, EC 2.4.2.8). Catalysed by hypoxanthine phosphoribosyltransferase: KO116_02032.
  Adenine <=> Deoxyadenosine. Deoxyadenosine + Orthophosphate <=> Adenine + 2-Deoxy-D-ribose 1-phosphate (R02557, EC 2.4.2.1). Catalysed by purine-nucleoside phosphorylase: KO116_03310.
  dAMP <=> dADP. ATP + dAMP <=> ADP + dADP (R01547, EC 2.7.4.3). Catalysed by adenylate kinase: KO116_01083, KO116_03523.
  dAMP <=> Deoxyadenosine. dAMP + H2O <=> Deoxyadenosine + Orthophosphate (R02088, EC 3.1.3.5). Catalysed by 5'/3'-nucleotidase: KO116_01247.
  Deoxyinosine <=> Hypoxanthine. Deoxyinosine + Orthophosphate <=> Hypoxanthine + 2-Deoxy-D-ribose 1-phosphate (R02748, EC 2.4.2.1). Catalysed by purine-nucleoside phosphorylase: KO116_03310.
  AMP <=> Adenine. AMP + Diphosphate <=> Adenine + 5-Phospho-alpha-D-ribose 1-diphosphate (R00190, EC 2.4.2.7). Catalysed by adenine phosphoribosyltransferase: KO116_02017.
  Adenosine <=> Adenine. Adenosine + Orthophosphate <=> Adenine + alpha-D-Ribose 1-phosphate (R01561, EC 2.4.2.1). Catalysed by purine-nucleoside phosphorylase: KO116_03310; purine-nucleoside/S-methyl-5'-thioadenosine phosphorylase / adenosine deaminase: KO116_00924.
  Xanthine => Xanthosine 5'-phosphate. Xanthosine 5'-phosphate + Diphosphate <=> Xanthine + 5-Phospho-alpha-D-ribose 1-diphosphate (R02142, EC 2.4.2.22, 2.4.2.8). Catalysed by hypoxanthine phosphoribosyltransferase: KO116_02032; xanthine phosphoribosyltransferase: KO116_02018.
  Xanthosine 5'-phosphate => Xanthosine. Xanthosine 5'-phosphate + H2O <=> Xanthosine + Orthophosphate (R02719, EC 3.1.3.5). Catalysed by 5'/3'-nucleotidase: KO116_01247.
  Xanthosine <=> Xanthine. Xanthosine + Orthophosphate <=> Xanthine + alpha-D-Ribose 1-phosphate (R02297, EC 2.4.2.1). Catalysed by purine-nucleoside phosphorylase: KO116_03310.
  (S)-Allantoin <=> (R)(-)-Allantoin (R03925, EC 5.1.99.3). Catalysed by allantoin racemase: KO116_01144.
  Allantoate => (S)-Ureidoglycine. Allantoate + H2O <=> (S)-Ureidoglycine + Ammonia + CO2 (R02423, EC 3.5.3.9). Catalysed by allantoate deiminase: KO116_00648.
  (S)-Ureidoglycine => (S)-Ureidoglycolate. (S)-Ureidoglycine + H2O <=> (S)-Ureidoglycolate + Ammonia (R05554, EC 3.5.3.26). Catalysed by (S)-ureidoglycine aminohydrolase: KO116_01151.
  (S)-Ureidoglycolate <=> Urea + Glyoxylate. (S)-Ureidoglycolate <=> Glyoxylate + Urea (R00776, EC 4.3.2.3). Catalysed by ureidoglycolate lyase: KO116_01152.
  Urea => HCO3- + Ammonia. Urea + 2 H2O <=> HCO3- + 2 Ammonia (R13420, EC 3.5.1.5). Catalysed by urease subunit alpha: KO116_00372; urease subunit beta: KO116_00371; urease subunit gamma: KO116_00370.
  Carbamoyl phosphate => HCO3- + Ammonia. ATP + Ammonia + HCO3- <=> ADP + Carbamoyl phosphate + H2O (R00150, EC 2.7.2.2). Catalysed by carbamate kinase: KO116_01389.
  Oxamate => Oxalate + Ammonia. Oxamate + H2O <=> Oxalate + Ammonia (R11617, EC 3.5.1.126). Catalysed by oxamate amidohydrolase: KO116_03082.
  P1,P4-Bis(5'-adenosyl)tetraphosphate => ADP. P1,P4-Bis(5'-adenosyl)tetraphosphate + H2O <=> 2 ADP (R00125, EC 3.6.1.41). Catalysed by bis(5'-nucleosyl)-tetraphosphatase (symmetrical): KO116_01265.
  ATP => AMP. ATP + H2O <=> AMP + Diphosphate (R00087, EC 3.6.1.9). Catalysed by nucleoside triphosphate diphosphatase: KO116_02578.
  3',5'-Cyclic AMP => AMP. 3',5'-Cyclic AMP + H2O <=> AMP (R00191, EC 3.1.4.53). Catalysed by 3',5'-cyclic-AMP phosphodiesterase: KO116_02793.
  Guanine => GMP. GMP + Diphosphate <=> Guanine + 5-Phospho-alpha-D-ribose 1-diphosphate (R01229, EC 2.4.2.22, 2.4.2.8). Catalysed by hypoxanthine phosphoribosyltransferase: KO116_02032; xanthine phosphoribosyltransferase: KO116_02018.
  dGTP => dGMP. dGTP + H2O <=> dGMP + Diphosphate (R01855, EC 3.6.1.-). Catalysed by XTP/dITP diphosphohydrolase: KO116_00009.
  dGMP <=> Deoxyguanosine. dGMP + H2O <=> Deoxyguanosine + Orthophosphate (R01968, EC 3.1.3.5). Catalysed by 5'/3'-nucleotidase: KO116_01247.
  dGMP <=> dGDP. ATP + dGMP <=> ADP + dGDP (R02090, EC 2.7.4.8). Catalysed by guanylate kinase: KO116_00099.
  N6-Succino-2-amino-2'-deoxyadenylate => dZMP. N6-Succino-2-amino-2'-deoxyadenylate <=> dZMP + Fumarate (R12851, EC 4.3.2.2). Catalysed by adenylosuccinate lyase: KO116_03110.
  dZMP => dZDP. dZMP + ATP <=> dZDP + ADP (R12852, EC 2.7.4.8). Catalysed by guanylate kinase: KO116_00099.
  dZDP => dZTP. dZDP + ATP <=> dZTP + ADP (R12853, EC 2.7.4.6). Catalysed by nucleoside-diphosphate kinase: KO116_03684.
  Deoxyguanosine <=> Guanine. Deoxyguanosine + Orthophosphate <=> Guanine + 2-Deoxy-D-ribose 1-phosphate (R01969, EC 2.4.2.1). Catalysed by purine-nucleoside phosphorylase: KO116_03310.
  dGTP => Deoxyguanosine. dGTP + H2O <=> Deoxyguanosine + Triphosphate (R01856, EC 3.1.5.1). Catalysed by dGTPase: KO116_04256.
  GTP => GMP. GTP + H2O <=> GMP + Diphosphate (R00426, EC 3.6.1.9). Catalysed by nucleoside triphosphate diphosphatase: KO116_02578.
  GTP => Guanosine 3'-diphosphate 5'-triphosphate. ATP + GTP <=> AMP + Guanosine 3'-diphosphate 5'-triphosphate (R00429, EC 2.7.6.5). Catalysed by GTP pyrophosphokinase: KO116_02579; GTP diphosphokinase / guanosine-3',5'-bis(diphosphate) 3'-diphosphatase: KO116_00101.
  Guanosine 3'-diphosphate 5'-triphosphate <=> Guanosine 3',5'-bis(diphosphate). Guanosine 3'-diphosphate 5'-triphosphate + H2O <=> Guanosine 3',5'-bis(diphosphate) + Orthophosphate (R03409, EC 3.6.1.11, 3.6.1.40). Catalysed by exopolyphosphatase / guanosine-5'-triphosphate,3'-diphosphate pyrophosphatase: KO116_03774.
  Guanosine 3',5'-bis(diphosphate) <=> GDP. Guanosine 3',5'-bis(diphosphate) + H2O <=> GDP + Diphosphate (R00336, EC 3.1.7.2). Catalysed by GTP diphosphokinase / guanosine-3',5'-bis(diphosphate) 3'-diphosphatase: KO116_00101.
  IDP <=> ITP. ATP + IDP <=> ADP + ITP (R00722, EC 2.7.4.6). Catalysed by nucleoside-diphosphate kinase: KO116_03684.
  ITP => IMP. ITP + H2O <=> IMP + Diphosphate (R00720, EC 3.6.1.66). Catalysed by XTP/dITP diphosphohydrolase: KO116_00009; nucleoside triphosphate diphosphatase: KO116_02578.
  ADP-ribose => D-Ribose 5-phosphate. ADP-ribose + H2O <=> AMP + D-Ribose 5-phosphate (R01054, EC 3.6.1.13, 3.6.1.-). Catalysed by ADP-ribose diphosphatase: KO116_02795; ADP compounds hydrolase: KO116_02980.
  alpha-D-Ribose 1-phosphate <=> D-Ribose 5-phosphate (R01057, EC 5.4.2.2, 5.4.2.7). Catalysed by phosphoglucomutase: KO116_02920; phosphopentomutase: KO116_03309; phosphomannomutase / phosphoglucomutase: KO116_03812.
  XTP => Xanthosine 5'-phosphate. XTP + H2O <=> Xanthosine 5'-phosphate + Diphosphate (R02720, EC 3.6.1.66). Catalysed by XTP/dITP diphosphohydrolase: KO116_00009.
  dIDP <=> dITP. ATP + dIDP <=> ADP + dITP (R03530, EC 2.7.4.6). Catalysed by nucleoside-diphosphate kinase: KO116_03684.
  dITP => 2'-Deoxyinosine 5'-phosphate. dITP + H2O <=> 2'-Deoxyinosine 5'-phosphate + Diphosphate (R03531, EC 3.6.1.66). Catalysed by XTP/dITP diphosphohydrolase: KO116_00009.
  3'-AMP => Adenosine. 3'-AMP + H2O <=> Adenosine + Orthophosphate (R01562, EC 3.1.3.6). Catalysed by 5'/3'-nucleotidase: KO116_01247.
  Guanosine 3'-phosphate => Guanosine. Guanosine 3'-phosphate + H2O <=> Guanosine + Orthophosphate (R02148, EC 3.1.3.6). Catalysed by 5'/3'-nucleotidase: KO116_01247.
  Sulfate => Adenylyl sulfate. ATP + Sulfate <=> Diphosphate + Adenylyl sulfate (R00529, EC 2.7.7.4). Catalysed by bifunctional enzyme CysN/CysC: KO116_02913; sulfate adenylyltransferase subunit 1: KO116_02791; sulfate adenylyltransferase subunit 2: KO116_02792, KO116_02914.
  Adenylyl sulfate => 3'-Phosphoadenylyl sulfate. ATP + Adenylyl sulfate <=> ADP + 3'-Phosphoadenylyl sulfate (R00509, EC 2.7.1.25). Catalysed by bifunctional enzyme CysN/CysC: KO116_02913.

This pathway is Purine metabolism - Halomonas sp. KO116.
KEGG pathway hak00230
Class: Metabolism > Nucleotide metabolism

Modules complete in this genome:
  De novo purine biosynthesis, PRPP + glutamine => IMP (M00048)
  Adenine ribonucleotide biosynthesis, IMP => ADP,ATP (M00049)
  Guanine ribonucleotide biosynthesis, IMP => GDP,GTP (M00050)
  Deoxyribonucleotide biosynthesis, ADP/GDP/CDP/UDP => dATP/dGTP/dCTP/dUTP (M00053)
  PRPP biosynthesis, ribose-5P => PRPP (M00005)
  Guanine ribonucleotide degradation, GMP => Urate (M00959)
  Adenine ribonucleotide degradation, AMP => Urate (M00958)
